Microbial metabolism in diverse environments - Thauera sp. GDN1 (part 1 of 3)
KEGG pathway thag01120
Organism: Thauera sp. GDN1 (Prokaryotes > Bacteria > Betaproteobacteria > Thauera)
Projected from a reference pathway through KEGG orthologs, so not all of it need apply to this organism.
Only part of this genome's gene assignments is listed here.
Class: Pathway map

[Catechol meta-cleavage, catechol => acetyl-CoA / 4-methylcatechol => propanoyl-CoA (module M00569, complete in this genome)]
1. Catechol <=> 2-Hydroxymuconate semialdehyde. Catechol + Oxygen <=> 2-Hydroxymuconate semialdehyde (R00816, EC 1.13.11.2). Catalysed by catechol 2,3-dioxygenase: xylE_1 (CKCBHOJB_01544), xylE_2 (CKCBHOJB_01560).
2. 2-Hydroxymuconate semialdehyde <=> 2-Hydroxymuconate. 2-Hydroxymuconate semialdehyde + NAD+ + H2O <=> 2-Hydroxymuconate + NADH + H+ (R02762, EC 1.2.1.85). Catalysed by aminomuconate-semialdehyde/2-hydroxymuconate-6-semialdehyde dehydrogenase: xylG (CKCBHOJB_03303).
3. 2-Hydroxymuconate <=> gamma-Oxalocrotonate (R03966, EC 5.3.2.6). Catalysed by 4-oxalocrotonate tautomerase: dmpI (CKCBHOJB_01549), xylH (CKCBHOJB_02788).
4. gamma-Oxalocrotonate <=> 2-Hydroxy-2,4-pentadienoate. gamma-Oxalocrotonate <=> 2-Hydroxy-2,4-pentadienoate + CO2 (R02602, EC 4.1.1.77). Catalysed by 2-oxo-3-hexenedioate decarboxylase: hpcG (CKCBHOJB_03305).
5. 2-Hydroxy-2,4-pentadienoate <=> 4-Hydroxy-2-oxopentanoate. 2-Hydroxy-2,4-pentadienoate + H2O <=> 4-Hydroxy-2-oxopentanoate (R02601, EC 4.2.1.80). Catalysed by 2-oxopent-4-enoate/cis-2-oxohex-4-enoate hydratase: tesE_1 (CKCBHOJB_02379), tesE_2 (CKCBHOJB_03304).
6. 4-Hydroxy-2-oxopentanoate <=> Pyruvate + Acetaldehyde. Acetaldehyde + Pyruvate <=> 4-Hydroxy-2-oxopentanoate (R00750, EC 4.1.3.39). Catalysed by 4-hydroxy-2-oxovalerate/4-hydroxy-2-oxohexanoate aldolase: bphI_1 (CKCBHOJB_01548), bphI_2 (CKCBHOJB_02381).
7. Acetaldehyde <=> Acetyl-CoA. Acetaldehyde + CoA + NAD+ <=> Acetyl-CoA + NADH + H+ (R00228, EC 1.2.1.10). Catalysed by acetaldehyde/propanal dehydrogenase: bphJ_1 (CKCBHOJB_01547), bphJ_2 (CKCBHOJB_02380).
8. New starting compound: 4-Methylcatechol <=> 2-Hydroxy-5-methyl-cis,cis-muconic semialdehyde. 4-Methylcatechol + Oxygen <=> 2-Hydroxy-5-methyl-cis,cis-muconic semialdehyde (R05295, EC 1.13.11.2). Catalysed by catechol 2,3-dioxygenase: xylE_1, xylE_2.
9. 2-Hydroxy-5-methyl-cis,cis-muconic semialdehyde <=> 2-Hydroxy-5-methyl-cis,cis-muconate. 2-Hydroxy-5-methyl-cis,cis-muconic semialdehyde + NAD+ + H2O <=> 2-Hydroxy-5-methyl-cis,cis-muconate + NADH + H+ (R05353, EC 1.2.1.85). Catalysed by aminomuconate-semialdehyde/2-hydroxymuconate-6-semialdehyde dehydrogenase: xylG.
10. 2-Hydroxy-5-methyl-cis,cis-muconate <=> 2-Oxo-5-methyl-cis-muconate (R05389, EC 5.3.2.6). Catalysed by 4-oxalocrotonate tautomerase: dmpI, xylH.
11. 2-Oxo-5-methyl-cis-muconate <=> 2-Hydroxy-cis-hex-2,4-dienoate. 2-Oxo-5-methyl-cis-muconate <=> 2-Hydroxy-cis-hex-2,4-dienoate + CO2 (R05374, EC 4.1.1.77). Catalysed by 2-oxo-3-hexenedioate decarboxylase: hpcG.
12. 2-Hydroxy-cis-hex-2,4-dienoate <=> 4-Hydroxy-2-oxohexanoic acid. 2-Hydroxy-cis-hex-2,4-dienoate + H2O <=> 4-Hydroxy-2-oxohexanoic acid (R05864, EC 4.2.1.132). Catalysed by 2-oxopent-4-enoate/cis-2-oxohex-4-enoate hydratase: tesE_1, tesE_2.
13. 4-Hydroxy-2-oxohexanoic acid <=> Pyruvate + Propanal. Propanal + Pyruvate <=> 4-Hydroxy-2-oxohexanoic acid (R05298, EC 4.1.3.43). Catalysed by 4-hydroxy-2-oxovalerate/4-hydroxy-2-oxohexanoate aldolase: bphI_1, bphI_2.
14. Propanal <=> Propanoyl-CoA. Propanal + NAD+ + CoA <=> Propanoyl-CoA + NADH + H+ (R09097, EC 1.2.1.87). Catalysed by acetaldehyde/propanal dehydrogenase: bphJ_1, bphJ_2.

[Reductive pentose phosphate cycle (Calvin cycle) (module M00165, complete in this genome)]
1. CO2 + D-Ribulose 1,5-bisphosphate <=> 3-Phospho-D-glycerate. D-Ribulose 1,5-bisphosphate + CO2 + H2O <=> 2 3-Phospho-D-glycerate (R00024, EC 4.1.1.39). Catalysed by ribulose-bisphosphate carboxylase large chain: cbbL (CKCBHOJB_01093); ribulose-bisphosphate carboxylase small chain: cbxSC (CKCBHOJB_01092).
2. 3-Phospho-D-glycerate <=> 3-Phospho-D-glyceroyl phosphate. ATP + 3-Phospho-D-glycerate <=> ADP + 3-Phospho-D-glyceroyl phosphate (R01512, EC 2.7.2.3). Catalysed by phosphoglycerate kinase: pgk_1 (CKCBHOJB_01087), pgk_2 (CKCBHOJB_01097).
3. 3-Phospho-D-glyceroyl phosphate <=> D-Glyceraldehyde 3-phosphate. D-Glyceraldehyde 3-phosphate + Orthophosphate + NAD+ <=> 3-Phospho-D-glyceroyl phosphate + NADH + H+ (R01061, EC 1.2.1.12). Catalysed by glyceraldehyde 3-phosphate dehydrogenase (phosphorylating): gap (CKCBHOJB_01098).
4. D-Glyceraldehyde 3-phosphate <=> Glycerone phosphate (R01015, EC 5.3.1.1). Catalysed by triosephosphate isomerase (TIM): tpiA (CKCBHOJB_01429).
5. D-Glyceraldehyde 3-phosphate + Glycerone phosphate <=> D-Fructose 1,6-bisphosphate. D-Fructose 1,6-bisphosphate <=> Glycerone phosphate + D-Glyceraldehyde 3-phosphate (R01068, EC 4.1.2.13). Catalysed by fructose-bisphosphate aldolase, class II: cbbA_1 (CKCBHOJB_01086), cbbA_2 (CKCBHOJB_01095).
6. D-Fructose 1,6-bisphosphate <=> D-Fructose 6-phosphate. D-Fructose 1,6-bisphosphate + H2O <=> D-Fructose 6-phosphate + Orthophosphate (R00762, EC 3.1.3.11). Catalysed by fructose-1,6-bisphosphatase I / sedoheptulose-1,7-bisphosphatase: fbp_3 (CKCBHOJB_01090); fructose-1,6-bisphosphatase I: fbp_2 (CKCBHOJB_01026).
7. D-Fructose 6-phosphate + D-Glyceraldehyde 3-phosphate <=> D-Erythrose 4-phosphate + D-Xylulose 5-phosphate (R01067, EC 2.2.1.1). Catalysed by transketolase: tktA_1 (CKCBHOJB_01088), tktA_2 (CKCBHOJB_01099).
8. D-Erythrose 4-phosphate + Glycerone phosphate <=> Sedoheptulose 1,7-bisphosphate. Sedoheptulose 1,7-bisphosphate <=> Glycerone phosphate + D-Erythrose 4-phosphate (R01829, EC 4.1.2.13). Catalysed by fructose-bisphosphate aldolase, class II: cbbA_1, cbbA_2.
9. From the product of step 7: D-Erythrose 4-phosphate + D-Fructose 6-phosphate <=> Sedoheptulose 7-phosphate + D-Glyceraldehyde 3-phosphate. Sedoheptulose 7-phosphate + D-Glyceraldehyde 3-phosphate <=> D-Erythrose 4-phosphate + D-Fructose 6-phosphate (R08575, EC 2.2.1.2). Catalysed by transaldolase: tal (CKCBHOJB_02721).
10. From the product of step 8: Sedoheptulose 1,7-bisphosphate <=> Sedoheptulose 7-phosphate. Sedoheptulose 1,7-bisphosphate + H2O <=> Sedoheptulose 7-phosphate + Orthophosphate (R01845, EC 3.1.3.11, 3.1.3.37). Catalysed by fructose-1,6-bisphosphatase I / sedoheptulose-1,7-bisphosphatase: fbp_3.
11. Sedoheptulose 7-phosphate + D-Glyceraldehyde 3-phosphate <=> D-Ribose 5-phosphate + D-Xylulose 5-phosphate (R01641, EC 2.2.1.1). Catalysed by transketolase: tktA_1, tktA_2.
12. D-Ribose 5-phosphate <=> D-Ribulose 5-phosphate (R01056, EC 5.3.1.6). Catalysed by ribose 5-phosphate isomerase A: rpiA (CKCBHOJB_01127).
13. From the product of step 11: D-Xylulose 5-phosphate <=> D-Ribulose 5-phosphate. D-Ribulose 5-phosphate <=> D-Xylulose 5-phosphate (R01529, EC 5.1.3.1). Catalysed by ribulose-phosphate 3-epimerase: rpe (CKCBHOJB_00650).
14. D-Ribulose 5-phosphate <=> D-Ribulose 1,5-bisphosphate. ATP + D-Ribulose 5-phosphate <=> ADP + D-Ribulose 1,5-bisphosphate (R01523, EC 2.7.1.19). Catalysed by phosphoribulokinase: cfxP_1 (CKCBHOJB_01089), cfxP_2 (CKCBHOJB_01100).

[Benzoate degradation, benzoate => catechol / methylbenzoate => methylcatechol (module M00551, complete in this genome)]
1. Benzoate <=> (1R,6S)-1,6-Dihydroxycyclohexa-2,4-diene-1-carboxylate. Benzoate + NADH + H+ + Oxygen <=> (1R,6S)-1,6-Dihydroxycyclohexa-2,4-diene-1-carboxylate + NAD+ (R05621, EC 1.14.12.10). Catalysed by benzoate/toluate 1,2-dioxygenase subunit alpha: cbdA (CKCBHOJB_01557); benzoate/toluate 1,2-dioxygenase subunit beta: cbdB (CKCBHOJB_01556); benzoate/toluate 1,2-dioxygenase reductase component: benC (CKCBHOJB_01555).
2. (1R,6S)-1,6-Dihydroxycyclohexa-2,4-diene-1-carboxylate <=> Catechol. (1R,6S)-1,6-Dihydroxycyclohexa-2,4-diene-1-carboxylate + NAD+ <=> Catechol + NADH + CO2 + H+ (R00813, EC 1.3.1.25). Catalysed by dihydroxycyclohexadiene carboxylate dehydrogenase: lvr (CKCBHOJB_01554).
3. New starting compound: Toluate <=> cis-1,2-Dihydroxy-4-methylcyclohexa-3,5-diene-1-carboxylate. Toluate + Oxygen + NADH + H+ <=> cis-1,2-Dihydroxy-4-methylcyclohexa-3,5-diene-1-carboxylate + NAD+ (R05290, EC 1.14.12.-). Catalysed by benzoate/toluate 1,2-dioxygenase subunit alpha: cbdA; benzoate/toluate 1,2-dioxygenase subunit beta: cbdB; benzoate/toluate 1,2-dioxygenase reductase component: benC.
4. cis-1,2-Dihydroxy-4-methylcyclohexa-3,5-diene-1-carboxylate <=> 4-Methylcatechol. cis-1,2-Dihydroxy-4-methylcyclohexa-3,5-diene-1-carboxylate + NAD+ <=> 4-Methylcatechol + CO2 + NADH + H+ (R05292, EC 1.3.1.67). Catalysed by dihydroxycyclohexadiene carboxylate dehydrogenase: lvr.
5. New starting compound: o-Toluate <=> 1,2-Dihydroxy-6-methylcyclohexa-3,5-dienecarboxylate. o-Toluate + Oxygen + NADH + H+ <=> 1,2-Dihydroxy-6-methylcyclohexa-3,5-dienecarboxylate + NAD+ (R05428, EC 1.14.12.-). Catalysed by benzoate/toluate 1,2-dioxygenase subunit alpha: cbdA; benzoate/toluate 1,2-dioxygenase subunit beta: cbdB; benzoate/toluate 1,2-dioxygenase reductase component: benC.
6. 1,2-Dihydroxy-6-methylcyclohexa-3,5-dienecarboxylate <=> 2,3-Dihydroxytoluene. 1,2-Dihydroxy-6-methylcyclohexa-3,5-dienecarboxylate + NAD+ <=> 2,3-Dihydroxytoluene + NADH + CO2 + H+ (R05314, EC 1.3.1.68). Catalysed by dihydroxycyclohexadiene carboxylate dehydrogenase: lvr.
7. New starting compound: m-Methylbenzoate <=> 1,6-Dihydroxy-5-methylcyclohexa-2,4-dienecarboxylate. m-Methylbenzoate + NADH + Oxygen + H+ <=> 1,6-Dihydroxy-5-methylcyclohexa-2,4-dienecarboxylate + NAD+ (R05665, EC 1.14.12.-). Catalysed by benzoate/toluate 1,2-dioxygenase subunit alpha: cbdA; benzoate/toluate 1,2-dioxygenase subunit beta: cbdB; benzoate/toluate 1,2-dioxygenase reductase component: benC.
8. 1,6-Dihydroxy-5-methylcyclohexa-2,4-dienecarboxylate <=> 2,3-Dihydroxytoluene. 1,6-Dihydroxy-5-methylcyclohexa-2,4-dienecarboxylate + NAD+ <=> 2,3-Dihydroxytoluene + CO2 + NADH + H+ (R05309, EC 1.3.1.-). Catalysed by dihydroxycyclohexadiene carboxylate dehydrogenase: lvr.

[Denitrification, nitrate => nitrogen (module M00529, complete in this genome)]
1. Nitrate <=> Nitrite. Nitrite + Acceptor + H2O <=> Nitrate + Reduced acceptor (R00798, EC 1.7.99.-). Catalysed by nitrate reductase (cytochrome): napA (CKCBHOJB_03528); nitrate reductase (cytochrome), electron transfer subunit: napB (CKCBHOJB_03525).
Alternative to step 1: Nitrate => Nitrite. 2 Ferrocytochrome + Nitrate <=> 2 Ferricytochrome + Nitrite + H2O (R03071, EC 1.9.6.1). Catalysed by nitrate reductase (cytochrome): napA.
2. Nitrite <=> Nitric oxide. Nitric oxide + H2O + Ferricytochrome c <=> Nitrite + Ferrocytochrome c + H+ (R00783, EC 1.7.2.1). Catalysed by nitrite reductase (NO-forming) / hydroxylamine reductase: nirS_1 (CKCBHOJB_01481), nirS_3 (CKCBHOJB_02175). Alternatively: Nitric oxide + H2O + Oxidized azurin <=> Nitrite + Reduced azurin + H+ (R00785, EC 1.7.2.1). Catalysed by nitrite reductase (NO-forming) / hydroxylamine reductase: nirS_1, nirS_3.
3. Nitric oxide <=> Nitrous oxide. 2 Nitric oxide + 2 Ferrocytochrome c + 2 H+ <=> Nitrous oxide + 2 Ferricytochrome c + H2O (R00294, EC 1.7.2.5). Catalysed by nitric oxide reductase subunit C: norC (CKCBHOJB_02154); nitric oxide reductase subunit B: norB_2 (CKCBHOJB_02155).
4. Nitrous oxide <=> Nitrogen. Nitrogen + 2 Ferricytochrome c + H2O <=> Nitrous oxide + 2 Ferrocytochrome c + 2 H+ (R02804, EC 1.7.2.4). Catalysed by nitrous-oxide reductase: nosZ (CKCBHOJB_03275).

[Assimilatory nitrate reduction, nitrate => ammonia (module M00531, complete in this genome)]
1. Nitrate <=> Nitrite. Reaction R00798 (napA, napB), as in step 1 of module M00529.
2. Nitrite <=> Ammonia. Ammonia + 3 NAD+ + 2 H2O <=> Nitrite + 3 NADH + 3 H+ (R00787, EC 1.7.1.4). Catalysed by nitrite reductase [NAD(P)H] small subunit: nasE (CKCBHOJB_00402); nitrite reductase [NAD(P)H] large subunit: nasD (CKCBHOJB_00403). Alternatively: Ammonia + 3 NADP+ + 2 H2O <=> Nitrite + 3 NADPH + 3 H+ (R00789, EC 1.7.1.4). Catalysed by nitrite reductase [NAD(P)H] small subunit: nasE; nitrite reductase [NAD(P)H] large subunit: nasD.

[Benzene degradation, benzene => catechol (module M00548, complete in this genome)]
1. Benzene <=> Phenol. Benzene + Oxygen + NADH + H+ <=> Phenol + NAD+ + H2O (R10042, EC 1.14.13.244). Catalysed by phenol/toluene 2-monooxygenase (NADH) P3/A3: tmoA (CKCBHOJB_01541); phenol/toluene 2-monooxygenase (NADH) P1/A1: mphL (CKCBHOJB_01539); phenol/toluene 2-monooxygenase (NADH) P2/A2: dmpM (CKCBHOJB_01540); phenol/toluene 2-monooxygenase (NADH) P4/A4: CKCBHOJB_01542; phenol/toluene 2-monooxygenase (NADH) P5/A5: dmpP (CKCBHOJB_01543); phenol/toluene 2-monooxygenase (NADH) P0/A0: CKCBHOJB_01538.
2. Phenol <=> Catechol. Phenol + Oxygen + NADH + H+ <=> Catechol + NAD+ + H2O (R10043, EC 1.14.13.244). Catalysed by phenol/toluene 2-monooxygenase (NADH) P3/A3: tmoA; phenol/toluene 2-monooxygenase (NADH) P1/A1: mphL; phenol/toluene 2-monooxygenase (NADH) P2/A2: dmpM; phenol/toluene 2-monooxygenase (NADH) P4/A4: CKCBHOJB_01542; phenol/toluene 2-monooxygenase (NADH) P5/A5: dmpP; phenol/toluene 2-monooxygenase (NADH) P0/A0: CKCBHOJB_01538.

[Phosphate acetyltransferase-acetate kinase pathway, acetyl-CoA => acetate (module M00579, complete in this genome)]
1. Acetyl-CoA <=> Acetyl phosphate. Acetyl-CoA + Orthophosphate <=> CoA + Acetyl phosphate (R00230, EC 2.3.1.8). Catalysed by phosphate acetyltransferase: pta (CKCBHOJB_03084).
2. Acetyl phosphate <=> Acetate. ATP + Acetate <=> ADP + Acetyl phosphate (R00315, EC 2.7.2.1). Catalysed by acetate kinase: ackA (CKCBHOJB_03085).

[CAM (Crassulacean acid metabolism), dark (module M00168, complete in this genome)]
1. Phosphoenolpyruvate + CO2 <=> Oxaloacetate. Orthophosphate + Oxaloacetate <=> H2O + Phosphoenolpyruvate + CO2 (R00345, EC 4.1.1.31). Catalysed by phosphoenolpyruvate carboxylase: ppc (CKCBHOJB_01054).
2. Oxaloacetate <=> (S)-Malate. (S)-Malate + NAD+ <=> Oxaloacetate + NADH + H+ (R00342, EC 1.1.1.37). Catalysed by malate dehydrogenase: mdh (CKCBHOJB_01749).

[Reductive citrate cycle (Arnon-Buchanan cycle) (module M00173, partly present)]
1. Acetyl-CoA <=> Pyruvate. 2 Reduced ferredoxin + Acetyl-CoA + CO2 + 2 H+ <=> 2 Oxidized ferredoxin + Pyruvate + CoA (R01196, EC 1.2.7.1, 1.2.7.11). Catalysed by 2-oxoglutarate/2-oxoacid ferredoxin oxidoreductase subunit alpha: korA (CKCBHOJB_02387); 2-oxoglutarate/2-oxoacid ferredoxin oxidoreductase subunit beta: korB (CKCBHOJB_02388); pyruvate-ferredoxin/flavodoxin oxidoreductase: nifJ (CKCBHOJB_00333). Alternatively: Pyruvate + CoA + Oxidized flavodoxin <=> Acetyl-CoA + CO2 + Reduced flavodoxin (R10866, EC 1.2.8.1). Catalysed by pyruvate-ferredoxin/flavodoxin oxidoreductase: nifJ.
2. Pyruvate <=> Phosphoenolpyruvate. ATP + Pyruvate + H2O <=> AMP + Phosphoenolpyruvate + Orthophosphate (R00199, EC 2.7.9.2). Catalysed by pyruvate, water dikinase: ppsA (CKCBHOJB_02203).
3. Phosphoenolpyruvate <=> Oxaloacetate. Reaction R00345 (ppc), as in step 1 of module M00168.
4. Oxaloacetate <=> (S)-Malate. Reaction R00342 (mdh), as in step 2 of module M00168.
5. (S)-Malate <=> Fumarate. (S)-Malate <=> Fumarate + H2O (R01082, EC 4.2.1.2). Catalysed by fumarate hydratase, class I: fumB (CKCBHOJB_02201); fumarate hydratase, class II: fumC (CKCBHOJB_00050).
6. Fumarate <=> Succinate. Quinone + Succinate <=> Hydroquinone + Fumarate (R02164, EC 1.3.5.1). Catalysed by succinate dehydrogenase flavoprotein subunit: sdhA (CKCBHOJB_01753); succinate dehydrogenase iron-sulfur subunit: sdhB_1 (CKCBHOJB_01754), sdhB_2 (CKCBHOJB_02621); succinate dehydrogenase cytochrome b subunit: sdhC_1 (CKCBHOJB_01751), sdhC_2 (CKCBHOJB_02619); succinate dehydrogenase membrane anchor subunit: sdhD_1 (CKCBHOJB_01752), sdhD_2 (CKCBHOJB_02620).
7. Succinate <=> Succinyl-CoA. ATP + Succinate + CoA <=> ADP + Orthophosphate + Succinyl-CoA (R00405, EC 6.2.1.5). Catalysed by succinyl-CoA synthetase alpha subunit: sucD (CKCBHOJB_00646); succinyl-CoA synthetase beta subunit: sucC (CKCBHOJB_00645).
8. Succinyl-CoA <=> 2-Oxoglutarate. 2 Reduced ferredoxin + Succinyl-CoA + CO2 + 2 H+ <=> 2 Oxidized ferredoxin + 2-Oxoglutarate + CoA (R01197, EC 1.2.7.11, 1.2.7.3). Catalysed by 2-oxoglutarate/2-oxoacid ferredoxin oxidoreductase subunit alpha: korA; 2-oxoglutarate/2-oxoacid ferredoxin oxidoreductase subunit beta: korB.
9. 2-Oxoglutarate <=> Isocitrate. Isocitrate + NADP+ <=> 2-Oxoglutarate + CO2 + NADPH + H+ (R00267, EC 1.1.1.42). Catalysed by isocitrate dehydrogenase: icd_1 (CKCBHOJB_00027), icd_2 (CKCBHOJB_02861).
10. Isocitrate <=> cis-Aconitate. Isocitrate <=> cis-Aconitate + H2O (R01900, EC 4.2.1.3). Catalysed by aconitate hydratase 2 / 2-methylisocitrate dehydratase: acnB (CKCBHOJB_01654).
11. cis-Aconitate <=> Citrate. Citrate <=> cis-Aconitate + H2O (R01325, EC 4.2.1.3). Catalysed by aconitate hydratase 2 / 2-methylisocitrate dehydratase: acnB.
12. Citrate <=> (3S)-Citryl-CoA. Reaction R01322.
13. (3S)-Citryl-CoA <=> Oxaloacetate + Acetyl-CoA. Reaction R00354.

[Pentose phosphate pathway (Pentose phosphate cycle) (module M00004, partly present)]
1. beta-D-Glucose 6-phosphate <=> D-Glucono-1,5-lactone 6-phosphate. Reaction R02736 or R10907.
2. D-Glucono-1,5-lactone 6-phosphate <=> 6-Phospho-D-gluconate. Reaction R02035.
3. 6-Phospho-D-gluconate <=> D-Ribulose 5-phosphate. Reaction R01528 or R10221.
4. D-Ribulose 5-phosphate <=> D-Xylulose 5-phosphate. Reaction R01529 (rpe), as in step 13 of module M00165.
5. From the product of step 3: D-Ribulose 5-phosphate <=> D-Ribose 5-phosphate. Reaction R01056 (rpiA), as in step 12 of module M00165.
6. D-Ribose 5-phosphate + D-Xylulose 5-phosphate <=> Sedoheptulose 7-phosphate + D-Glyceraldehyde 3-phosphate. Reaction R01641 (tktA_1, tktA_2), as in step 11 of module M00165.
7. Sedoheptulose 7-phosphate + D-Glyceraldehyde 3-phosphate <=> D-Erythrose 4-phosphate + D-Fructose 6-phosphate. Reaction R08575 (tal), as in step 9 of module M00165.
8. D-Erythrose 4-phosphate + D-Xylulose 5-phosphate <=> D-Fructose 6-phosphate + D-Glyceraldehyde 3-phosphate. Reaction R01067 (tktA_1, tktA_2), as in step 7 of module M00165.
9. D-Fructose 6-phosphate <=> alpha-D-Glucose 6-phosphate. alpha-D-Glucose 6-phosphate <=> D-Fructose 6-phosphate (R13199, EC 5.3.1.9). Catalysed by glucose-6-phosphate isomerase: pgi (CKCBHOJB_01885).
10. alpha-D-Glucose 6-phosphate <=> beta-D-Glucose 6-phosphate (R02739, EC 5.1.3.15, 5.3.1.9). Catalysed by glucose-6-phosphate 1-epimerase: yeaD (CKCBHOJB_01908); glucose-6-phosphate isomerase: pgi.

[Phenylacetate degradation, phenylaxetate => acetyl-CoA/succinyl-CoA (module M00878, partly present)]
1. Phenylacetic acid <=> Phenylacetyl-CoA. ATP + Phenylacetic acid + CoA <=> AMP + Diphosphate + Phenylacetyl-CoA (R02539, EC 6.2.1.30). Catalysed by phenylacetate-CoA ligase: paaK (CKCBHOJB_01111).
2. Phenylacetyl-CoA <=> 2-(1,2-Epoxy-1,2-dihydrophenyl)acetyl-CoA. Phenylacetyl-CoA + Oxygen + NADPH + H+ <=> 2-(1,2-Epoxy-1,2-dihydrophenyl)acetyl-CoA + H2O + NADP+ (R09838, EC 1.14.13.149). Catalysed by ring-1,2-phenylacetyl-CoA epoxidase subunit PaaA: paaA (CKCBHOJB_01108); ring-1,2-phenylacetyl-CoA epoxidase subunit PaaB: paaB (CKCBHOJB_01107); ring-1,2-phenylacetyl-CoA epoxidase subunit PaaC: paaC (CKCBHOJB_01106); ring-1,2-phenylacetyl-CoA epoxidase subunit PaaD: paaD (CKCBHOJB_01105); ring-1,2-phenylacetyl-CoA epoxidase subunit PaaE: paaE (CKCBHOJB_01104).
3. 2-(1,2-Epoxy-1,2-dihydrophenyl)acetyl-CoA <=> 2-Oxepin-2(3H)-ylideneacetyl-CoA (R09837, EC 5.3.3.18). Catalysed by 2-(1,2-epoxy-1,2-dihydrophenyl)acetyl-CoA isomerase: paaG_1 (CKCBHOJB_01114), paaG_2 (CKCBHOJB_02407).
4. 2-Oxepin-2(3H)-ylideneacetyl-CoA <=> 3-Oxo-5,6-dehydrosuberyl-CoA semialdehyde. Reaction R09836.
5. 3-Oxo-5,6-dehydrosuberyl-CoA semialdehyde <=> 3-Oxo-5,6-dehydrosuberyl-CoA. Reaction R09820.
6. 3-Oxo-5,6-dehydrosuberyl-CoA <=> 5-Carboxy-2-pentenoyl-CoA. 3-Oxo-5,6-dehydrosuberyl-CoA + CoA <=> 5-Carboxy-2-pentenoyl-CoA + Acetyl-CoA (R09839, EC 2.3.1.223). Catalysed by 2-(1,2-epoxy-1,2-dihydrophenyl)acetyl-CoA isomerase: paaG_1, paaG_2.
7. 5-Carboxy-2-pentenoyl-CoA <=> (3S)-3-Hydroxyadipyl-CoA. 5-Carboxy-2-pentenoyl-CoA + H2O <=> (3S)-3-Hydroxyadipyl-CoA (R06942, EC 4.2.1.17). Catalysed by enoyl-CoA hydratase: echA8_1 (CKCBHOJB_00605), paaF_2 (CKCBHOJB_02369); 3-hydroxyacyl-CoA dehydrogenase / enoyl-CoA hydratase / 3-hydroxybutyryl-CoA epimerase: fadJ_1 (CKCBHOJB_02270), fadJ_2 (CKCBHOJB_03122).
8. (3S)-3-Hydroxyadipyl-CoA <=> 3-Oxoadipyl-CoA. (3S)-3-Hydroxyadipyl-CoA + NAD+ <=> 3-Oxoadipyl-CoA + NADH + H+ (R06941, EC 1.1.1.157, 1.1.1.35). Catalysed by 3-hydroxybutyryl-CoA dehydrogenase: paaH (CKCBHOJB_01113), hbd (CKCBHOJB_01268); 3-hydroxyacyl-CoA dehydrogenase / enoyl-CoA hydratase / 3-hydroxybutyryl-CoA epimerase: fadJ_1, fadJ_2.
9. 3-Oxoadipyl-CoA <=> Succinyl-CoA. Succinyl-CoA + Acetyl-CoA <=> CoA + 3-Oxoadipyl-CoA (R00829, EC 2.3.1.16, 2.3.1.174). Catalysed by acetyl-CoA acyltransferase: fadA_2 (CKCBHOJB_02285), fadA5 (CKCBHOJB_02314), fadA_3 (CKCBHOJB_03119); 3-oxoadipyl-CoA thiolase: pcaF_1 (CKCBHOJB_01110).

[F420 biosynthesis, archaea (module M00378, partly present)]
1. 5-Amino-6-(1-D-ribitylamino)uracil <=> 5-Amino-5-(4-hydroxybenzyl)-6-(D-ribitylimino)-5,6-dihydrouracil. 5-Amino-6-(1-D-ribitylamino)uracil + L-Tyrosine + S-Adenosyl-L-methionine <=> 5-Amino-5-(4-hydroxybenzyl)-6-(D-ribitylimino)-5,6-dihydrouracil + Iminoglycine + L-Methionine + 5'-Deoxyadenosine (R12161, EC 2.5.1.147). Catalysed by FO synthase: fbiC_1 (CKCBHOJB_02347), fbiC_2 (CKCBHOJB_02385).
2. 5-Amino-5-(4-hydroxybenzyl)-6-(D-ribitylimino)-5,6-dihydrouracil <=> 7,8-Didemethyl-8-hydroxy-5-deazariboflavin. 5-Amino-5-(4-hydroxybenzyl)-6-(D-ribitylimino)-5,6-dihydrouracil + S-Adenosyl-L-methionine <=> 7,8-Didemethyl-8-hydroxy-5-deazariboflavin + Ammonia + L-Methionine + 5'-Deoxyadenosine (R12162, EC 4.3.1.32). Catalysed by FO synthase: fbiC_1, fbiC_2.
3. New starting compound: (2S)-2-Phospholactate <=> (2S)-Lactyl-2-diphospho-5'-guanosine. (2S)-2-Phospholactate + GTP <=> (2S)-Lactyl-2-diphospho-5'-guanosine + Diphosphate (R09397, EC 2.7.7.68). Catalysed by 2-phospho-L-lactate/phosphoenolpyruvate guanylyltransferase: cofC_1 (CKCBHOJB_02346), cofC_2 (CKCBHOJB_02384).
4. (2S)-Lactyl-2-diphospho-5'-guanosine + 7,8-Didemethyl-8-hydroxy-5-deazariboflavin <=> Coenzyme F420-0. 7,8-Didemethyl-8-hydroxy-5-deazariboflavin + (2S)-Lactyl-2-diphospho-5'-guanosine <=> Coenzyme F420-0 + GMP (R09398, EC 2.7.8.28). Catalysed by LPPG:FO 2-phospho-L-lactate transferase: cofD (CKCBHOJB_02344).
5. Coenzyme F420-0 <=> Coenzyme F420-1. Coenzyme F420-0 + GTP + L-Glutamate <=> Coenzyme F420-1 + GDP + Orthophosphate (R09399, EC 6.3.2.31). Catalysed by coenzyme F420-0:L-glutamate ligase / coenzyme F420-1:gamma-L-glutamate ligase: fbiB (CKCBHOJB_02343).
6. Coenzyme F420-1 <=> Coenzyme F420. Coenzyme F420-1 + GTP + L-Glutamate <=> Coenzyme F420 + GDP + Orthophosphate (R09400, EC 6.3.2.34). Catalysed by coenzyme F420-0:L-glutamate ligase / coenzyme F420-1:gamma-L-glutamate ligase: fbiB.

[Assimilatory sulfate reduction, sulfate => H2S (module M00176, partly present)]
1. Sulfate <=> Adenylyl sulfate. ATP + Sulfate <=> Diphosphate + Adenylyl sulfate (R00529, EC 2.7.7.4). Catalysed by bifunctional enzyme CysN/CysC: cysNC (CKCBHOJB_02349); sulfate adenylyltransferase subunit 1: cysN (CKCBHOJB_03136); sulfate adenylyltransferase subunit 2: cysD_1 (CKCBHOJB_02348), cysD_2 (CKCBHOJB_03135).
2. Adenylyl sulfate <=> 3'-Phosphoadenylyl sulfate. ATP + Adenylyl sulfate <=> ADP + 3'-Phosphoadenylyl sulfate (R00509, EC 2.7.1.25). Catalysed by bifunctional enzyme CysN/CysC: cysNC.
3. 3'-Phosphoadenylyl sulfate <=> Sulfite. Thioredoxin + 3'-Phosphoadenylyl sulfate <=> Thioredoxin disulfide + Sulfite + Adenosine 3',5'-bisphosphate (R02021, EC 1.8.4.8). Catalysed by phosphoadenosine phosphosulfate reductase: cysH (CKCBHOJB_03133).
4. Sulfite <=> Hydrogen sulfide. Hydrogen sulfide + 3 NADP+ + 3 H2O <=> Sulfite + 3 NADPH + 3 H+ (R00858, EC 1.8.1.2). Catalysed by sulfite reductase (NADPH) hemoprotein beta-component: sir (CKCBHOJB_03131).

[Dimethylsulfoniopropionate (DMSP) degradation, demethylation pathway, DMSP => methanethiol (module M00990, partly present)]
1. S,S-Dimethyl-beta-propiothetin <=> 3-(Methylthio)propanoate. Reaction R10333.
2. 3-(Methylthio)propanoate <=> 3-(Methylthio)propanoyl-CoA. ATP + 3-(Methylthio)propanoate + CoA <=> AMP + Diphosphate + 3-(Methylthio)propanoyl-CoA (R10820, EC 6.2.1.44). Catalysed by 3-(methylthio)propionyl---CoA ligase: CKCBHOJB_01951, CKCBHOJB_03008.
3. 3-(Methylthio)propanoyl-CoA <=> 3-(Methylthio)acryloyl-CoA. 3-(Methylthio)propanoyl-CoA + Acceptor <=> 3-(Methylthio)acryloyl-CoA + Reduced acceptor (R11130, EC 1.3.99.41). Catalysed by 3-(methylsulfanyl)propanoyl-CoA dehydrogenase: dmdC (CKCBHOJB_01958).
4. 3-(Methylthio)acryloyl-CoA <=> Methanethiol + Acetaldehyde. Reaction R10936.

[Further reactions]
Acetyl-CoA <=> Malonyl-CoA. ATP + Acetyl-CoA + HCO3- <=> ADP + Orthophosphate + Malonyl-CoA (R00742, EC 6.4.1.2). Catalysed by acetyl-CoA carboxylase, biotin carboxylase subunit: accC (CKCBHOJB_00750); acetyl-CoA carboxylase carboxyl transferase subunit alpha: accA (CKCBHOJB_00796); acetyl-CoA carboxylase carboxyl transferase subunit beta: accD (CKCBHOJB_01290); acetyl-CoA carboxylase biotin carboxyl carrier protein: accB (CKCBHOJB_00751).
3-Hydroxypropionyl-CoA <=> Propenoyl-CoA. 3-Hydroxypropionyl-CoA <=> Propenoyl-CoA + H2O (R03045, EC 4.2.1.17). Catalysed by enoyl-CoA hydratase: echA8_1, paaF_2; 3-hydroxyacyl-CoA dehydrogenase / enoyl-CoA hydratase / 3-hydroxybutyryl-CoA epimerase: fadJ_1, fadJ_2.
